# Biosynthesis of amino acids - Chryseobacterium sp. JV274
KEGG pathway chrj01230
Organism: Chryseobacterium sp. JV274 (Prokaryotes > Bacteria > Bacteroidota > Chryseobacterium)
The steps and any description are KEGG's general ones. This genome's genes are matched to them by orthology.
Class: Pathway map

This map presents a modular architecture of the biosynthesis pathways of twenty amino acids, which may be viewed as consisting of the core part and its extensions. The core part is the KEGG module for conversion of three-carbon compounds from glyceraldehyde-3P to pyruvate, together with the pathways around serine and glycine. This KEGG module is the most conserved one in the KEGG MODULE database and is found in almost all the completely sequenced genomes. The extensions are the pathways containing the reaction modules RM001, RM033, RM032, and RM002 for biosynthesis of branched-chain amino acids (left) and basic amino acids (bottom), and the pathways for biosynthesis of histidine and aromatic amino acids (top right). It is interesting to note that the so-called essential amino acids that cannot be synthesized in human and other organisms generally appear in these extensions. Furthermore, the bottom extension of basic amino acids appears to be most divergent containing multiple pathways for lysine biosynthesis and multiple gene sets for arginine biosynthesis.

Valine/isoleucine biosynthesis, pyruvate => valine / 2-oxobutanoate => isoleucine (module M00019, complete in this genome)
Step 1: Pyruvate => (S)-2-Acetolactate. (S)-2-Acetolactate + CO2 <=> 2 Pyruvate (R00226, EC 2.2.1.6). Catalysed by acetolactate synthase I/II/III large subunit: ilvI (CHRYMOREF3P_4332); acetolactate synthase I/III small subunit: CHRYMOREF3P_4333.
Step 2: (S)-2-Acetolactate <=> 3-Hydroxy-3-methyl-2-oxobutanoic acid (R05071, EC 1.1.1.86). Catalysed by ketol-acid reductoisomerase: CHRYMOREF3P_4334.
Step 3: 3-Hydroxy-3-methyl-2-oxobutanoic acid => (R)-2,3-Dihydroxy-3-methylbutanoate. (R)-2,3-Dihydroxy-3-methylbutanoate + NADP+ <=> 3-Hydroxy-3-methyl-2-oxobutanoic acid + NADPH + H+ (R04440, EC 1.1.1.86). Catalysed by ketol-acid reductoisomerase: CHRYMOREF3P_4334.
  Alternative to steps 2-3: (S)-2-Acetolactate => (R)-2,3-Dihydroxy-3-methylbutanoate. (R)-2,3-Dihydroxy-3-methylbutanoate + NADP+ <=> (S)-2-Acetolactate + NADPH + H+ (R04439, EC 1.1.1.86). Catalysed by ketol-acid reductoisomerase: CHRYMOREF3P_4334.
Step 4: (R)-2,3-Dihydroxy-3-methylbutanoate => 3-Methyl-2-oxobutanoic acid. (R)-2,3-Dihydroxy-3-methylbutanoate <=> 3-Methyl-2-oxobutanoic acid + H2O (R04441, EC 4.2.1.9). Catalysed by dihydroxy-acid dehydratase: ilvD (CHRYMOREF3P_4331).
Step 5: 3-Methyl-2-oxobutanoic acid <=> L-Valine. L-Valine + 2-Oxoglutarate <=> 3-Methyl-2-oxobutanoic acid + L-Glutamate (R01214, EC 2.6.1.42). Catalysed by branched-chain amino acid aminotransferase: ilvE (CHRYMOREF3P_4329), ilvE (CHRYMOREF3P_4892).
Step 6: New starting compound: 2-Oxobutanoate => (S)-2-Aceto-2-hydroxybutanoate. Pyruvate + 2-Oxobutanoate <=> (S)-2-Aceto-2-hydroxybutanoate + CO2 (R08648, EC 2.2.1.6). Catalysed by acetolactate synthase I/II/III large subunit: ilvI; acetolactate synthase I/III small subunit: CHRYMOREF3P_4333.
Step 7: (S)-2-Aceto-2-hydroxybutanoate <=> (R)-3-Hydroxy-3-methyl-2-oxopentanoate (R05069, EC 1.1.1.86). Catalysed by ketol-acid reductoisomerase: CHRYMOREF3P_4334.
Step 8: (R)-3-Hydroxy-3-methyl-2-oxopentanoate => (R)-2,3-Dihydroxy-3-methylpentanoate. (R)-2,3-Dihydroxy-3-methylpentanoate + NADP+ <=> (R)-3-Hydroxy-3-methyl-2-oxopentanoate + NADPH + H+ (R05068, EC 1.1.1.86). Catalysed by ketol-acid reductoisomerase: CHRYMOREF3P_4334.
Step 9: (R)-2,3-Dihydroxy-3-methylpentanoate => (S)-3-Methyl-2-oxopentanoic acid. (R)-2,3-Dihydroxy-3-methylpentanoate <=> (S)-3-Methyl-2-oxopentanoic acid + H2O (R05070, EC 4.2.1.9). Catalysed by dihydroxy-acid dehydratase: ilvD.
Step 10: (S)-3-Methyl-2-oxopentanoic acid <=> L-Isoleucine. L-Isoleucine + 2-Oxoglutarate <=> (S)-3-Methyl-2-oxopentanoic acid + L-Glutamate (R02199, EC 2.6.1.42). Catalysed by branched-chain amino acid aminotransferase: ilvE.

Histidine biosynthesis, PRPP => histidine (module M00026, complete in this genome)
Step 1: 5-Phospho-alpha-D-ribose 1-diphosphate => 1-(5-Phospho-D-ribosyl)-ATP. 1-(5-Phospho-D-ribosyl)-ATP + Diphosphate <=> ATP + 5-Phospho-alpha-D-ribose 1-diphosphate (R01071, EC 2.4.2.17). Catalysed by ATP phosphoribosyltransferase: hisG (CHRYMOREF3P_0347).
Step 2: 1-(5-Phospho-D-ribosyl)-ATP => Phosphoribosyl-AMP. 1-(5-Phospho-D-ribosyl)-ATP + H2O <=> Phosphoribosyl-AMP + Diphosphate (R04035, EC 3.6.1.31). Catalysed by phosphoribosyl-AMP cyclohydrolase / phosphoribosyl-ATP pyrophosphohydrolase: hisI (CHRYMOREF3P_0354).
Step 3: Phosphoribosyl-AMP => 5-(5-Phospho-D-ribosylaminoformimino)-1-(5-phosphoribosyl)-imidazole-4-carboxamide. Phosphoribosyl-AMP + H2O <=> 5-(5-Phospho-D-ribosylaminoformimino)-1-(5-phosphoribosyl)-imidazole-4-carboxamide (R04037, EC 3.5.4.19). Catalysed by phosphoribosyl-AMP cyclohydrolase / phosphoribosyl-ATP pyrophosphohydrolase: hisI.
Step 4: 5-(5-Phospho-D-ribosylaminoformimino)-1-(5-phosphoribosyl)-imidazole-4-carboxamide <=> N-(5'-Phospho-D-1'-ribulosylformimino)-5-amino-1-(5''-phospho-D-ribosyl)-4-imidazolecarboxamide (R04640, EC 5.3.1.16). Catalysed by phosphoribosylformimino-5-aminoimidazole carboxamide ribotide isomerase: hisA (CHRYMOREF3P_0352).
Step 5: N-(5'-Phospho-D-1'-ribulosylformimino)-5-amino-1-(5''-phospho-D-ribosyl)-4-imidazolecarboxamide => D-erythro-1-(Imidazol-4-yl)glycerol 3-phosphate. N-(5'-Phospho-D-1'-ribulosylformimino)-5-amino-1-(5''-phospho-D-ribosyl)-4-imidazolecarboxamide + L-Glutamine <=> D-erythro-1-(Imidazol-4-yl)glycerol 3-phosphate + 1-(5'-Phosphoribosyl)-5-amino-4-imidazolecarboxamide + L-Glutamate (R04558, EC 4.3.2.10). Catalysed by imidazole glycerol-phosphate synthase subunit HisF: hisF (CHRYMOREF3P_0353); imidazole glycerol-phosphate synthase subunit HisH: hisH (CHRYMOREF3P_0351).
Step 6: D-erythro-1-(Imidazol-4-yl)glycerol 3-phosphate => 3-(Imidazol-4-yl)-2-oxopropyl phosphate. D-erythro-1-(Imidazol-4-yl)glycerol 3-phosphate <=> 3-(Imidazol-4-yl)-2-oxopropyl phosphate + H2O (R03457, EC 4.2.1.19). Catalysed by imidazoleglycerol-phosphate dehydratase / histidinol-phosphatase: hisB (CHRYMOREF3P_0350).
Step 7: 3-(Imidazol-4-yl)-2-oxopropyl phosphate => L-Histidinol phosphate. L-Histidinol phosphate + 2-Oxoglutarate <=> 3-(Imidazol-4-yl)-2-oxopropyl phosphate + L-Glutamate (R03243, EC 2.6.1.9). Catalysed by histidinol-phosphate aminotransferase: hisC (CHRYMOREF3P_0349).
Step 8: L-Histidinol phosphate => L-Histidinol. L-Histidinol phosphate + H2O <=> L-Histidinol + Orthophosphate (R03013, EC 3.1.3.15). Catalysed by imidazoleglycerol-phosphate dehydratase / histidinol-phosphatase: hisB.
Step 9: L-Histidinol => L-Histidinal. L-Histidinol + NAD+ <=> L-Histidinal + NADH + H+ (R03012, EC 1.1.1.23). Catalysed by histidinol dehydrogenase: hisD (CHRYMOREF3P_0348).
Step 10: L-Histidinal => L-Histidine. L-Histidinal + H2O + NAD+ <=> L-Histidine + NADH + H+ (R01163, EC 1.1.1.23). Catalysed by histidinol dehydrogenase: hisD.

Tryptophan biosynthesis, chorismate => tryptophan (module M00023, complete in this genome)
Step 1: Chorismate => Anthranilate. Chorismate + Ammonia <=> Anthranilate + Pyruvate + H2O (R00985, EC 4.1.3.27). Catalysed by anthranilate synthase component I: CHRYMOREF3P_4494; anthranilate synthase component II: CHRYMOREF3P_4493. Alternatively: Chorismate + L-Glutamine <=> Anthranilate + Pyruvate + L-Glutamate (R00986, EC 4.1.3.27). Catalysed by anthranilate synthase component I: CHRYMOREF3P_4494; anthranilate synthase component II: CHRYMOREF3P_4493.
Step 2: Anthranilate => N-(5-Phospho-D-ribosyl)anthranilate. N-(5-Phospho-D-ribosyl)anthranilate + Diphosphate <=> Anthranilate + 5-Phospho-alpha-D-ribose 1-diphosphate (R01073, EC 2.4.2.18). Catalysed by anthranilate phosphoribosyltransferase: trpD (CHRYMOREF3P_4492).
Step 3: N-(5-Phospho-D-ribosyl)anthranilate <=> 1-(2-Carboxyphenylamino)-1-deoxy-D-ribulose 5-phosphate (R03509, EC 5.3.1.24). Catalysed by phosphoribosylanthranilate isomerase: trpF (CHRYMOREF3P_4490).
Step 4: 1-(2-Carboxyphenylamino)-1-deoxy-D-ribulose 5-phosphate => Indoleglycerol phosphate. 1-(2-Carboxyphenylamino)-1-deoxy-D-ribulose 5-phosphate <=> Indoleglycerol phosphate + CO2 + H2O (R03508, EC 4.1.1.48). Catalysed by indole-3-glycerol phosphate synthase: trpC (CHRYMOREF3P_4491).
Step 5: Indoleglycerol phosphate => L-Tryptophan. L-Serine + Indoleglycerol phosphate <=> L-Tryptophan + D-Glyceraldehyde 3-phosphate + H2O (R02722, EC 4.2.1.20). Catalysed by tryptophan synthase alpha chain: trpA (CHRYMOREF3P_4486); tryptophan synthase beta chain: trpB (CHRYMOREF3P_4487).

Glycolysis, core module involving three-carbon compounds (module M00002, complete in this genome)
Step 1: Glycerone phosphate <=> D-Glyceraldehyde 3-phosphate. D-Glyceraldehyde 3-phosphate <=> Glycerone phosphate (R01015, EC 5.3.1.1). Catalysed by triosephosphate isomerase (TIM): tpiA (CHRYMOREF3P_4324).
Step 2: D-Glyceraldehyde 3-phosphate <=> 3-Phospho-D-glyceroyl phosphate. D-Glyceraldehyde 3-phosphate + Orthophosphate + NAD+ <=> 3-Phospho-D-glyceroyl phosphate + NADH + H+ (R01061, EC 1.2.1.12). Catalysed by glyceraldehyde 3-phosphate dehydrogenase (phosphorylating): gapA (CHRYMOREF3P_2160).
Step 3: 3-Phospho-D-glyceroyl phosphate <=> 3-Phospho-D-glycerate. ATP + 3-Phospho-D-glycerate <=> ADP + 3-Phospho-D-glyceroyl phosphate (R01512, EC 2.7.2.3). Catalysed by phosphoglycerate kinase: pgk (CHRYMOREF3P_2875).
Step 4: 3-Phospho-D-glycerate <=> 2-Phospho-D-glycerate. 2-Phospho-D-glycerate <=> 3-Phospho-D-glycerate (R01518, EC 5.4.2.11, 5.4.2.12). Catalysed by 2,3-bisphosphoglycerate-dependent phosphoglycerate mutase: gpmA (CHRYMOREF3P_0435); 2,3-bisphosphoglycerate-independent phosphoglycerate mutase: gpmI (CHRYMOREF3P_0014).
Step 5: 2-Phospho-D-glycerate <=> Phosphoenolpyruvate. 2-Phospho-D-glycerate <=> Phosphoenolpyruvate + H2O (R00658, EC 4.2.1.11). Catalysed by enolase 1/2/3: eno (CHRYMOREF3P_3381).
Step 6: Phosphoenolpyruvate => Pyruvate. ATP + Pyruvate <=> ADP + Phosphoenolpyruvate (R00200, EC 2.7.1.40). Catalysed by pyruvate kinase: pyk (CHRYMOREF3P_2351).

Threonine biosynthesis, aspartate => homoserine => threonine (module M00018, complete in this genome)
Step 1: L-Aspartate => 4-Phospho-L-aspartate. ATP + L-Aspartate <=> ADP + 4-Phospho-L-aspartate (R00480, EC 2.7.2.4). Catalysed by aspartate kinase: CHRYMOREF3P_1677; bifunctional aspartokinase / homoserine dehydrogenase 1: CHRYMOREF3P_2110, CHRYMOREF3P_3427.
Step 2: 4-Phospho-L-aspartate => L-Aspartate 4-semialdehyde. L-Aspartate 4-semialdehyde + Orthophosphate + NADP+ <=> 4-Phospho-L-aspartate + NADPH + H+ (R02291, EC 1.2.1.11). Catalysed by aspartate-semialdehyde dehydrogenase: asd (CHRYMOREF3P_3179).
Step 3: L-Aspartate 4-semialdehyde => L-Homoserine. L-Homoserine + NAD+ <=> L-Aspartate 4-semialdehyde + NADH + H+ (R01773, EC 1.1.1.3). Catalysed by bifunctional aspartokinase / homoserine dehydrogenase 1: CHRYMOREF3P_2110, CHRYMOREF3P_3427. Alternatively: L-Homoserine + NADP+ <=> L-Aspartate 4-semialdehyde + NADPH + H+ (R01775, EC 1.1.1.3). Catalysed by bifunctional aspartokinase / homoserine dehydrogenase 1: CHRYMOREF3P_2110, CHRYMOREF3P_3427.
Step 4: L-Homoserine => O-Phospho-L-homoserine. ATP + L-Homoserine <=> ADP + O-Phospho-L-homoserine (R01771, EC 2.7.1.39). Catalysed by homoserine kinase: thrB (CHRYMOREF3P_2111).
Step 5: O-Phospho-L-homoserine => L-Threonine. O-Phospho-L-homoserine + H2O <=> L-Threonine + Orthophosphate (R01466, EC 4.2.3.1). Catalysed by threonine synthase: thrC (CHRYMOREF3P_2112).

Pentose phosphate pathway, non-oxidative phase, fructose-6P => ribose-5P (module M00007, complete in this genome)
Step 1: D-Fructose 6-phosphate + D-Glyceraldehyde 3-phosphate <=> D-Erythrose 4-phosphate + D-Xylulose 5-phosphate (R01067, EC 2.2.1.1). Catalysed by transketolase: CHRYMOREF3P_3819, CHRYMOREF3P_3820.
Step 2: D-Erythrose 4-phosphate + D-Fructose 6-phosphate <=> Sedoheptulose 7-phosphate + D-Glyceraldehyde 3-phosphate. Sedoheptulose 7-phosphate + D-Glyceraldehyde 3-phosphate <=> D-Erythrose 4-phosphate + D-Fructose 6-phosphate (R08575, EC 2.2.1.2). Catalysed by transaldolase: tal (CHRYMOREF3P_0823).
Step 3: Sedoheptulose 7-phosphate + D-Glyceraldehyde 3-phosphate <=> D-Ribose 5-phosphate + D-Xylulose 5-phosphate (R01641, EC 2.2.1.1). Catalysed by transketolase: CHRYMOREF3P_3819, CHRYMOREF3P_3820.
Step 4: D-Xylulose 5-phosphate <=> D-Ribulose 5-phosphate. D-Ribulose 5-phosphate <=> D-Xylulose 5-phosphate (R01529, EC 5.1.3.1). Catalysed by ribulose-phosphate 3-epimerase: rpe (CHRYMOREF3P_4887).
Step 5: D-Ribulose 5-phosphate <=> D-Ribose 5-phosphate. D-Ribose 5-phosphate <=> D-Ribulose 5-phosphate (R01056, EC 5.3.1.6). Catalysed by ribose 5-phosphate isomerase B: rpiB (CHRYMOREF3P_2874).

Citrate cycle, first carbon oxidation, oxaloacetate => 2-oxoglutarate (module M00010, complete in this genome)
Step 1: Oxaloacetate + Acetyl-CoA => Citrate. Citrate + CoA <=> Acetyl-CoA + H2O + Oxaloacetate (R00351, EC 2.3.3.1, 2.3.3.5). Catalysed by citrate synthase: gltA (CHRYMOREF3P_3382); 2-methylcitrate synthase: prpC (CHRYMOREF3P_4845).
Step 2: Citrate => Isocitrate. Citrate <=> cis-Aconitate + H2O (R01325, EC 4.2.1.3). Catalysed by aconitate hydratase: CHRYMOREF3P_2605; aconitate hydratase 2 / 2-methylisocitrate dehydratase: CHRYMOREF3P_2604. Then: Isocitrate <=> cis-Aconitate + H2O (R01900, EC 4.2.1.3). Catalysed by aconitate hydratase: CHRYMOREF3P_2605; aconitate hydratase 2 / 2-methylisocitrate dehydratase: CHRYMOREF3P_2604. Alternatively: Citrate <=> Isocitrate (R01324, EC 4.2.1.3). Catalysed by aconitate hydratase: CHRYMOREF3P_2605; aconitate hydratase 2 / 2-methylisocitrate dehydratase: CHRYMOREF3P_2604.
Step 3: Isocitrate => 2-Oxoglutarate. Isocitrate + NADP+ <=> Oxalosuccinate + NADPH + H+ (R01899, EC 1.1.1.42). Catalysed by isocitrate dehydrogenase: icd (CHRYMOREF3P_1018). Then: Oxalosuccinate <=> 2-Oxoglutarate + CO2 (R00268, EC 1.1.1.42). Catalysed by isocitrate dehydrogenase: icd. Alternatively: Isocitrate + NADP+ <=> 2-Oxoglutarate + CO2 + NADPH + H+ (R00267, EC 1.1.1.42). Catalysed by isocitrate dehydrogenase: icd.

Cysteine biosynthesis, serine => cysteine (module M00021, complete in this genome)
Step 1: L-Serine => O-Acetyl-L-serine. L-Serine + Acetyl-CoA <=> O-Acetyl-L-serine + CoA (R00586, EC 2.3.1.30). Catalysed by serine O-acetyltransferase: CHRYMOREF3P_0530, CHRYMOREF3P_3220.
Step 2: O-Acetyl-L-serine + Hydrogen sulfide => L-Cysteine. O-Acetyl-L-serine + Hydrogen sulfide <=> L-Cysteine + Acetate (R00897, EC 2.5.1.47). Catalysed by cysteine synthase: cysK (CHRYMOREF3P_0531).

Cysteine biosynthesis, homocysteine + serine => cysteine (module M00338, complete in this genome)
Step 1: L-Serine + L-Homocysteine => L-Cystathionine. L-Serine + L-Homocysteine <=> L-Cystathionine + H2O (R01290, EC 4.2.1.22). Catalysed by cystathionine beta-synthase: CHRYMOREF3P_0622, CHRYMOREF3P_1705.
Step 2: L-Cystathionine => L-Cysteine. L-Cystathionine + H2O <=> L-Cysteine + Ammonia + 2-Oxobutanoate (R01001, EC 4.4.1.1). Catalysed by cystathionine gamma-lyase: metC (CHRYMOREF3P_1765).

Lysine biosynthesis, succinyl-DAP pathway, aspartate => lysine (module M00016, partly present)
Step 1: L-Aspartate => 4-Phospho-L-aspartate. Reaction R00480 (CHRYMOREF3P_1677, CHRYMOREF3P_2110, CHRYMOREF3P_3427), as in step 1 of module M00018.
Step 2: 4-Phospho-L-aspartate => L-Aspartate 4-semialdehyde. Reaction R02291 (asd), as in step 2 of module M00018.
Step 3: L-Aspartate 4-semialdehyde => (2S,4S)-4-Hydroxy-2,3,4,5-tetrahydrodipicolinate. L-Aspartate 4-semialdehyde + Pyruvate <=> (2S,4S)-4-Hydroxy-2,3,4,5-tetrahydrodipicolinate + H2O (R10147, EC 4.3.3.7). Catalysed by 4-hydroxy-tetrahydrodipicolinate synthase: CHRYMOREF3P_0424, dapA (CHRYMOREF3P_3739).
Step 4: (2S,4S)-4-Hydroxy-2,3,4,5-tetrahydrodipicolinate => 2,3,4,5-Tetrahydrodipicolinate. 2,3,4,5-Tetrahydrodipicolinate + NAD+ + H2O <=> (2S,4S)-4-Hydroxy-2,3,4,5-tetrahydrodipicolinate + NADH + H+ (R04198, EC 1.17.1.8). Catalysed by 4-hydroxy-tetrahydrodipicolinate reductase: dapB (CHRYMOREF3P_4024). Alternatively: 2,3,4,5-Tetrahydrodipicolinate + NADP+ + H2O <=> (2S,4S)-4-Hydroxy-2,3,4,5-tetrahydrodipicolinate + NADPH + H+ (R04199, EC 1.17.1.8). Catalysed by 4-hydroxy-tetrahydrodipicolinate reductase: dapB.
Step 5: 2,3,4,5-Tetrahydrodipicolinate => N-Succinyl-2-L-amino-6-oxoheptanedioate. Succinyl-CoA + 2,3,4,5-Tetrahydrodipicolinate + H2O <=> CoA + N-Succinyl-2-L-amino-6-oxoheptanedioate (R04365, EC 2.3.1.117). Catalysed by 2,3,4,5-tetrahydropyridine-2,6-dicarboxylate N-succinyltransferase: dapD (CHRYMOREF3P_0342).
Step 6: N-Succinyl-2-L-amino-6-oxoheptanedioate => N-Succinyl-LL-2,6-diaminoheptanedioate. N-Succinyl-LL-2,6-diaminoheptanedioate + 2-Oxoglutarate <=> N-Succinyl-2-L-amino-6-oxoheptanedioate + L-Glutamate (R04475, EC 2.6.1.17). Catalysed by acetylornithine/N-succinyldiaminopimelate aminotransferase: CHRYMOREF3P_1983, CHRYMOREF3P_4635.
Step 7: N-Succinyl-LL-2,6-diaminoheptanedioate => LL-2,6-Diaminoheptanedioate. Reaction R02734. No gene is listed for this step.
Step 8: LL-2,6-Diaminoheptanedioate <=> meso-2,6-Diaminoheptanedioate (R02735, EC 5.1.1.7). Catalysed by diaminopimelate epimerase: dapF (CHRYMOREF3P_4601).
Step 9: meso-2,6-Diaminoheptanedioate => L-Lysine. meso-2,6-Diaminoheptanedioate <=> L-Lysine + CO2 (R00451, EC 4.1.1.20). Catalysed by diaminopimelate decarboxylase: lysA (CHRYMOREF3P_2717).

Methionine biosynthesis, aspartate => homoserine => methionine (module M00017, partly present)
Step 1: L-Aspartate => 4-Phospho-L-aspartate. Reaction R00480 (CHRYMOREF3P_1677, CHRYMOREF3P_2110, CHRYMOREF3P_3427), as in step 1 of module M00018.
Step 2: 4-Phospho-L-aspartate => L-Aspartate 4-semialdehyde. Reaction R02291 (asd), as in step 2 of module M00018.
Step 3: L-Aspartate 4-semialdehyde => L-Homoserine. Reaction R01773 (CHRYMOREF3P_2110, CHRYMOREF3P_3427), as in step 3 of module M00018. Alternatively: Reaction R01775 (CHRYMOREF3P_2110, CHRYMOREF3P_3427), as in step 3 of module M00018.
Step 4: L-Homoserine => O-Succinyl-L-homoserine. Succinyl-CoA + L-Homoserine <=> CoA + O-Succinyl-L-homoserine (R01777, EC 2.3.1.46). Catalysed by homoserine O-acetyltransferase/O-succinyltransferase: CHRYMOREF3P_3426.
Step 5: O-Succinyl-L-homoserine => L-Cystathionine. Reaction R03260. No gene is listed for this step.
Step 6: From the product of step 3: L-Homoserine => O-Phospho-L-homoserine. Reaction R01771 (thrB), as in step 4 of module M00018.
Step 7: O-Phospho-L-homoserine => L-Cystathionine. Reaction R13363. No gene is listed for this step.
Step 8: L-Cystathionine => L-Homocysteine. L-Cystathionine + H2O <=> L-Homocysteine + Ammonia + Pyruvate (R01286, EC 4.4.1.13). Catalysed by cysteine-S-conjugate beta-lyase: patB (CHRYMOREF3P_1260).
Step 9: L-Homocysteine => L-Methionine. 5-Methyltetrahydropteroyltri-L-glutamate + L-Homocysteine <=> Tetrahydropteroyltri-L-glutamate + L-Methionine (R04405, EC 2.1.1.14). Catalysed by 5-methyltetrahydropteroyltriglutamate--homocysteine methyltransferase: metE (CHRYMOREF3P_4853).

Arginine biosynthesis, glutamate => acetylcitrulline => arginine (module M00845, partly present)
Step 1: L-Glutamate => N-Acetyl-L-glutamate. Reaction R00259. No gene is listed for this step.
Step 2: N-Acetyl-L-glutamate => N-Acetyl-L-glutamate 5-phosphate. ATP + N-Acetyl-L-glutamate <=> ADP + N-Acetyl-L-glutamate 5-phosphate (R02649, EC 2.7.2.8). Catalysed by acetylglutamate kinase: argB (CHRYMOREF3P_4637).
Step 3: N-Acetyl-L-glutamate 5-phosphate => N-Acetyl-L-glutamate 5-semialdehyde. N-Acetyl-L-glutamate 5-semialdehyde + Orthophosphate + NADP+ <=> N-Acetyl-L-glutamate 5-phosphate + NADPH + H+ (R03443, EC 1.2.1.38). Catalysed by N-acetyl-gamma-glutamyl-phosphate reductase: argC (CHRYMOREF3P_4634).
Step 4: N-Acetyl-L-glutamate 5-semialdehyde => N-Acetylornithine. N-Acetylornithine + 2-Oxoglutarate <=> N-Acetyl-L-glutamate 5-semialdehyde + L-Glutamate (R02283, EC 2.6.1.11). Catalysed by acetylornithine/N-succinyldiaminopimelate aminotransferase: CHRYMOREF3P_1983, CHRYMOREF3P_4635.
Step 5: N-Acetylornithine + Carbamoyl phosphate => N-Acetyl-L-citrulline. Reaction R07245. No gene is listed for this step.
Step 6: N-Acetyl-L-citrulline => L-Citrulline. N-Acetyl-L-citrulline + H2O <=> Acetate + L-Citrulline (R09107, EC 3.5.1.16). Catalysed by acetylornithine deacetylase: CHRYMOREF3P_4638.
Step 7: L-Citrulline + L-Aspartate => N-(L-Arginino)succinate. ATP + L-Citrulline + L-Aspartate <=> AMP + Diphosphate + N-(L-Arginino)succinate (R01954, EC 6.3.4.5). Catalysed by argininosuccinate synthase: CHRYMOREF3P_4633.
Step 8: N-(L-Arginino)succinate => L-Arginine + Fumarate. N-(L-Arginino)succinate <=> Fumarate + L-Arginine (R01086, EC 4.3.2.1). Catalysed by argininosuccinate lyase: argH (CHRYMOREF3P_4639).

Shikimate pathway, phosphoenolpyruvate + erythrose-4P => chorismate (module M00022, partly present)
Step 1: Phosphoenolpyruvate + D-Erythrose 4-phosphate => 2-Dehydro-3-deoxy-D-arabino-heptonate 7-phosphate. Reaction R01826. No gene is listed for this step.
Step 2: 2-Dehydro-3-deoxy-D-arabino-heptonate 7-phosphate => 3-Dehydroquinate. 2-Dehydro-3-deoxy-D-arabino-heptonate 7-phosphate <=> 3-Dehydroquinate + Orthophosphate (R03083, EC 4.2.3.4). Catalysed by 3-dehydroquinate synthase: aroB (CHRYMOREF3P_0402).
Step 3: 3-Dehydroquinate => 3-Dehydroshikimate. 3-Dehydroquinate <=> 3-Dehydroshikimate + H2O (R03084, EC 4.2.1.10). Catalysed by 3-dehydroquinate dehydratase II: aroQ (CHRYMOREF3P_3266).
Step 4: 3-Dehydroshikimate => Shikimate. Reaction R02413. No gene is listed for this step.
Step 5: Shikimate => Shikimate 3-phosphate. ATP + Shikimate <=> ADP + Shikimate 3-phosphate (R02412, EC 2.7.1.71). Catalysed by shikimate kinase: aroK (CHRYMOREF3P_3765).
Step 6: Shikimate 3-phosphate => 5-O-(1-Carboxyvinyl)-3-phosphoshikimate. Phosphoenolpyruvate + Shikimate 3-phosphate <=> Orthophosphate + 5-O-(1-Carboxyvinyl)-3-phosphoshikimate (R03460, EC 2.5.1.19). Catalysed by 3-phosphoshikimate 1-carboxyvinyltransferase: aroA (CHRYMOREF3P_2497).
Step 7: 5-O-(1-Carboxyvinyl)-3-phosphoshikimate => Chorismate. 5-O-(1-Carboxyvinyl)-3-phosphoshikimate <=> Chorismate + Orthophosphate (R01714, EC 4.2.3.5). Catalysed by chorismate synthase: aroC (CHRYMOREF3P_2121).

Phenylalanine biosynthesis, chorismate => phenylpyruvate => phenylalanine (module M00024, partly present)
Step 1: Chorismate <=> Prephenate (R01715, EC 5.4.99.5). Catalysed by chorismate mutase: CHRYMOREF3P_4880.
Step 2: Prephenate => Phenylpyruvate. Prephenate <=> Phenylpyruvate + H2O + CO2 (R01373, EC 4.2.1.51). Catalysed by prephenate dehydratase: pheA (CHRYMOREF3P_4546).
Step 3: Phenylpyruvate => L-Phenylalanine. L-Phenylalanine + 2-Oxoglutarate <=> Phenylpyruvate + L-Glutamate (R00694, EC 2.6.1.1, 2.6.1.9). Catalysed by aspartate aminotransferase: CHRYMOREF3P_0662, CHRYMOREF3P_2056, aatA (CHRYMOREF3P_4915); histidinol-phosphate aminotransferase: hisC.

Tyrosine biosynthesis, chorismate => HPP => tyrosine (module M00025, partly present)
Step 1: Chorismate => Prephenate. Reaction R01715 (CHRYMOREF3P_4880), as in step 1 of module M00024.
Step 2: Prephenate => 3-(4-Hydroxyphenyl)pyruvate. Prephenate + NAD+ <=> 3-(4-Hydroxyphenyl)pyruvate + CO2 + NADH + H+ (R01728, EC 1.3.1.12). Catalysed by prephenate dehydrogenase: CHRYMOREF3P_4298.
Step 3: 3-(4-Hydroxyphenyl)pyruvate => L-Tyrosine. L-Tyrosine + 2-Oxoglutarate <=> 3-(4-Hydroxyphenyl)pyruvate + L-Glutamate (R00734, EC 2.6.1.1, 2.6.1.9). Catalysed by aspartate aminotransferase: CHRYMOREF3P_0662, CHRYMOREF3P_2056, aatA; histidinol-phosphate aminotransferase: hisC.

Isoleucine biosynthesis, pyruvate => 2-oxobutanoate (module M00535, partly present)
Step 1: Pyruvate => (R)-2-Methylmalate. Reaction R07399. No gene is listed for this step.
Step 2: (R)-2-Methylmalate => 2-Methylmaleate. (R)-2-Methylmalate <=> 2-Methylmaleate + H2O (R03896, EC 4.2.1.35). Catalysed by 3-isopropylmalate/(R)-2-methylmalate dehydratase large subunit: leuC (CHRYMOREF3P_0375); 3-isopropylmalate/(R)-2-methylmalate dehydratase small subunit: leuD (CHRYMOREF3P_0376).
Step 3: 2-Methylmaleate => D-erythro-3-Methylmalate. 2-Methylmaleate + H2O <=> D-erythro-3-Methylmalate (R03898, EC 4.2.1.35). Catalysed by 3-isopropylmalate/(R)-2-methylmalate dehydratase large subunit: leuC; 3-isopropylmalate/(R)-2-methylmalate dehydratase small subunit: leuD.
Step 4: D-erythro-3-Methylmalate => 2-Oxobutanoate. 2-Oxobutanoate + CO2 + NADH + H+ <=> D-erythro-3-Methylmalate + NAD+ (R00994, EC 1.1.1.85). Catalysed by 3-isopropylmalate dehydrogenase: leuB (CHRYMOREF3P_0377).

Serine biosynthesis, glycerate-3P => serine (module M00020, partly present)
Step 1: 3-Phospho-D-glycerate <=> 3-Phosphonooxypyruvate. 3-Phospho-D-glycerate + NAD+ <=> 3-Phosphonooxypyruvate + NADH + H+ (R01513, EC 1.1.1.95). Catalysed by D-3-phosphoglycerate dehydrogenase / 2-oxoglutarate reductase: CHRYMOREF3P_2598, CHRYMOREF3P_4537, CHRYMOREF3P_4904.
Step 2: 3-Phosphonooxypyruvate <=> O-Phospho-L-serine. O-Phospho-L-serine + 2-Oxoglutarate <=> 3-Phosphonooxypyruvate + L-Glutamate (R04173, EC 2.6.1.52). Catalysed by phosphoserine aminotransferase: serC (CHRYMOREF3P_4905).
Step 3: O-Phospho-L-serine => L-Serine. Reaction R00582. No gene is listed for this step.

Formaldehyde assimilation, ribulose monophosphate pathway (module M00345, partly present)
Step 1: D-Ribulose 5-phosphate + Formaldehyde <=> D-arabino-Hex-3-ulose 6-phosphate. Reaction R05338. No gene is listed for this step.
Step 2: D-arabino-Hex-3-ulose 6-phosphate <=> D-Fructose 6-phosphate. Reaction R05339. No gene is listed for this step.
Step 3: D-Fructose 6-phosphate <=> D-Fructose 1,6-bisphosphate. ATP + D-Fructose 6-phosphate <=> ADP + D-Fructose 1,6-bisphosphate (R00756, EC 2.7.1.11). Catalysed by 6-phosphofructokinase 1: pfkA (CHRYMOREF3P_2159); 6-phosphofructokinase 2: pfkB (CHRYMOREF3P_0122).
Step 4: D-Fructose 1,6-bisphosphate <=> D-Glyceraldehyde 3-phosphate. D-Fructose 1,6-bisphosphate <=> Glycerone phosphate + D-Glyceraldehyde 3-phosphate (R01068, EC 4.1.2.13). Catalysed by fructose-bisphosphate aldolase, class II: fbaA (CHRYMOREF3P_2939).

Further reactions
  L-Threonine => 2-Oxobutanoate. L-Threonine <=> 2-Oxobutanoate + Ammonia (R00996, EC 4.3.1.19). Catalysed by threonine dehydratase: ilvA (CHRYMOREF3P_4335).
  L-Methionine => S-Adenosyl-L-methionine. Orthophosphate + Diphosphate + S-Adenosyl-L-methionine <=> ATP + L-Methionine + H2O (R00177, EC 2.5.1.6). Catalysed by S-adenosylmethionine synthetase: metK (CHRYMOREF3P_2588).
  S-Adenosyl-L-homocysteine => S-Ribosyl-L-homocysteine. S-Adenosyl-L-homocysteine + H2O <=> S-Ribosyl-L-homocysteine + Adenine (R00194, EC 3.2.2.9). Catalysed by adenosylhomocysteine nucleosidase: CHRYMOREF3P_0456.
  N-Acetylornithine => L-Ornithine. N-Acetylornithine + H2O <=> Acetate + L-Ornithine (R00669, EC 3.5.1.16). Catalysed by acetylornithine deacetylase: CHRYMOREF3P_4638.
  L-Arginine => L-Ornithine + Urea. L-Arginine + H2O <=> L-Ornithine + Urea (R00551, EC 3.5.3.1). Catalysed by arginase: CHRYMOREF3P_0782.
  (S)-1-Pyrroline-5-carboxylate => L-Proline. L-Proline + NADP+ <=> (S)-1-Pyrroline-5-carboxylate + NADPH + H+ (R01251, EC 1.5.1.2). Catalysed by pyrroline-5-carboxylate reductase: proC (CHRYMOREF3P_2059).
  L-Arogenate => L-Phenylalanine. L-Arogenate <=> L-Phenylalanine + H2O + CO2 (R00691, EC 4.2.1.51). Catalysed by prephenate dehydratase: pheA.
  D-Ribose 5-phosphate => 5-Phospho-alpha-D-ribose 1-diphosphate. ATP + D-Ribose 5-phosphate <=> AMP + 5-Phospho-alpha-D-ribose 1-diphosphate (R01049, EC 2.7.6.1). Catalysed by ribose-phosphate pyrophosphokinase: prs (CHRYMOREF3P_3056).
  3-Methyl-2-oxobutanoic acid => alpha-Isopropylmalate. alpha-Isopropylmalate + CoA <=> Acetyl-CoA + 3-Methyl-2-oxobutanoic acid + H2O (R01213, EC 2.3.3.13). Catalysed by 2-isopropylmalate synthase: CHRYMOREF3P_0374.
  alpha-Isopropylmalate => (2R,3S)-3-Isopropylmalate. (2R,3S)-3-Isopropylmalate <=> alpha-Isopropylmalate (R10170, EC 4.2.1.33). Catalysed by 3-isopropylmalate/(R)-2-methylmalate dehydratase large subunit: leuC; 3-isopropylmalate/(R)-2-methylmalate dehydratase small subunit: leuD.
  (2R,3S)-3-Isopropylmalate => 4-Methyl-2-oxopentanoate. (2R,3S)-3-Isopropylmalate + NAD+ <=> 4-Methyl-2-oxopentanoate + CO2 + NADH + H+ (R10052, EC 1.1.1.85). Catalysed by 3-isopropylmalate dehydrogenase: leuB.
  L-Aspartate <=> Oxaloacetate. L-Aspartate + 2-Oxoglutarate <=> Oxaloacetate + L-Glutamate (R00355, EC 2.6.1.1). Catalysed by aspartate aminotransferase: CHRYMOREF3P_0662, CHRYMOREF3P_2056, aatA.
  L-Aspartate => L-Asparagine. ATP + L-Aspartate + L-Glutamine + H2O <=> AMP + Diphosphate + L-Asparagine + L-Glutamate (R00578, EC 6.3.5.4). Catalysed by asparagine synthase (glutamine-hydrolysing): CHRYMOREF3P_2636, asnB (CHRYMOREF3P_3834).
  L-Glutamate => L-Glutamine. ATP + L-Glutamate + Ammonia <=> ADP + Orthophosphate + L-Glutamine (R00253, EC 6.3.1.2). Catalysed by glutamine synthetase: glnA (CHRYMOREF3P_3072).
  L-Threonine <=> Glycine. L-Threonine <=> Glycine + Acetaldehyde (R00751, EC 4.1.2.48). Catalysed by threonine aldolase: CHRYMOREF3P_0598.
  Glycine <=> L-Serine. 5,10-Methylenetetrahydrofolate + Glycine + H2O <=> Tetrahydrofolate + L-Serine (R00945, EC 2.1.2.1). Catalysed by glycine hydroxymethyltransferase: glyA (CHRYMOREF3P_1899).
  L-Serine => Pyruvate. L-Serine <=> Pyruvate + Ammonia (R00220, EC 4.3.1.17, 4.3.1.19). Catalysed by L-serine dehydratase: sdaA (CHRYMOREF3P_4297); threonine dehydratase: ilvA.
  (S)-1-Pyrroline-5-carboxylate => L-Proline. L-Proline + NAD+ <=> (S)-1-Pyrroline-5-carboxylate + NADH + H+ (R01248, EC 1.5.1.2). Catalysed by pyrroline-5-carboxylate reductase: proC.
  O-Phospho-L-serine => L-Cysteine. O-Phospho-L-serine + Hydrogen sulfide <=> L-Cysteine + Orthophosphate (R07274, EC 2.5.1.47). Catalysed by cysteine synthase: cysK.
  L-Histidinol => L-Histidine. L-Histidinol + 2 NAD+ + H2O <=> L-Histidine + 2 NADH + 2 H+ (R01158, EC 1.1.1.23). Catalysed by histidinol dehydrogenase: hisD.
  L-Leucine <=> 4-Methyl-2-oxopentanoate. L-Leucine + 2-Oxoglutarate <=> 4-Methyl-2-oxopentanoate + L-Glutamate (R01090, EC 2.6.1.42). Catalysed by branched-chain amino acid aminotransferase: ilvE.

Modules complete in this genome
  Valine/isoleucine biosynthesis, pyruvate => valine / 2-oxobutanoate => isoleucine (M00019)
  Cysteine biosynthesis, serine => cysteine (M00021)
  Tryptophan biosynthesis, chorismate => tryptophan (M00023)
  Histidine biosynthesis, PRPP => histidine (M00026)
  Cysteine biosynthesis, homocysteine + serine => cysteine (M00338)
  Citrate cycle, first carbon oxidation, oxaloacetate => 2-oxoglutarate (M00010)
  Glycolysis, core module involving three-carbon compounds (M00002)
  PRPP biosynthesis, ribose-5P => PRPP (M00005)
  Pentose phosphate pathway, non-oxidative phase, fructose-6P => ribose-5P (M00007)
  Threonine biosynthesis, aspartate => homoserine => threonine (M00018)
  Isoleucine biosynthesis, threonine => 2-oxobutanoate => isoleucine (M00570)
  Leucine biosynthesis, 2-oxoisovalerate => 2-oxoisocaproate (M00432)
